One subsystem of bin_016 (David-Lee86/min-com-choc), a genome-scale metabolic model of an organism or community that the file does not name: 12 reactions and 9 genes.

- a nascent peptidoglycan with (L-alanyl-γ-D-glutamyl-meso-2,6-diaminopimeloyl-D-alanyl-D-alanine) pentapeptide + β-D-GlcNAc-(1→4)-Mur2Ac(oyl-L-Ala-γ-D-Glu-DAP-D-Ala-D-Ala)-PP-Und → a nascent peptidoglycan with (L-alanyl-γ-D-glutamyl-meso-2,6-diaminopimeloyl-D-alanyl-D-alanine) pentapeptide + di-trans,octa-cis-undecaprenyl diphosphate in the cytosol. RXN-16650, encoded by (bin_016_contig16_5230_5496_+) or (bin_016_contig16_3374_3652_+) or (bin_016_contig15_25191_25649_-) or (bin_016_contig15_24278_24994_-) or (bin_016_contig15_25779_26621_-) or (bin_016_contig16_4460_5185_+) or (bin_016_contig16_3933_4085_+) or (bin_016_contig16_3636_3848_+).
- a nascent peptidoglycan with (L-alanyl-γ-D-glutamyl-meso-2,6-diaminopimeloyl-D-alanyl-D-alanine) pentapeptide + H2O → a nascent peptidoglycan with (L-alanyl-γ-D-glutamyl-meso-2,6-diaminopimeloyl-D-alanine) tetrapeptide + D-alanine in the cytosol. RXN-16649, encoded by (bin_016_contig16_5230_5496_+) or (bin_016_contig35_51607_52272_-) or (bin_016_contig16_3374_3652_+) or (bin_016_contig15_25191_25649_-) or (bin_016_contig15_24278_24994_-) or (bin_016_contig15_25779_26621_-) or (bin_016_contig16_4460_5185_+) or (bin_016_contig16_3933_4085_+) or (bin_016_contig16_3636_3848_+).
- a nascent peptidoglycan with (L-alanyl-γ-D-glutamyl-meso-2,6-diaminopimeloyl-D-alanine) tetrapeptide + a peptidoglycan internal segment with (L-alanyl-γ-D-glutamyl-meso-2,6-diaminopimeloyl-D-alanine) tetrapeptide → a nascent peptidoglycan with L,D cross links (meso-diaminopimelate containing) + D-alanine in the cytosol. RXN-16660, no gene assigned.
- a nascent peptidoglycan with L,D cross links (meso-diaminopimelate containing) → a mature peptidoglycan with L,D cross-links (meso-diaminopimelate containing) + di-trans,octa-cis-undecaprenyl diphosphate + H+ in the cytosol. RXN-16690, no gene assigned.
- a nascent peptidoglycan with (L-alanyl-γ-D-glutamyl-meso-2,6-diaminopimeloyl-D-alanine) tetrapeptide + H2O → a nascent peptidoglycan with (L-alanyl-γ-D-glutamyl-meso-2,6-diaminopimelate) tripeptide + D-alanine in the cytosol. RXN-16664, no gene assigned.
- a nascent peptidoglycan with (L-alanyl-γ-D-glutamyl-meso-2,6-diaminopimelate) tripeptide → a mature peptidoglycan with (L-alanyl-γ-D-glutamyl-meso-2,6-diaminopimelate) tripeptide + di-trans,octa-cis-undecaprenyl diphosphate + H+ in the cytosol. RXN-16688, no gene assigned.
- a nascent peptidoglycan with (L-alanyl-γ-D-glutamyl-meso-2,6-diaminopimeloyl-D-alanine) tetrapeptide + glycine → a nascent peptidoglycan with (L-alanyl-γ-D-glutamyl-meso-2,6-diaminopimeloyl-glycine) tetrapeptide + D-alanine in the cytosol. RXN-16665, no gene assigned.
- a nascent peptidoglycan with (L-alanyl-γ-D-glutamyl-meso-2,6-diaminopimeloyl-glycine) tetrapeptide → a mature peptidoglycan with (L-alanyl-γ-D-glutamyl-meso-2,6-diaminopimeloyl-glycine) tetrapeptide + H+ + di-trans,octa-cis-undecaprenyl diphosphate in the cytosol. RXN-16691, no gene assigned.
- a nascent peptidoglycan with (L-alanyl-γ-D-glutamyl-meso-2,6-diaminopimeloyl-D-alanine) tetrapeptide → a mature peptidoglycan (with L-alanyl-γ-D-glutamyl-meso-2,6-diaminopimeloyl-D-alanine tetrapeptide) + di-trans,octa-cis-undecaprenyl diphosphate + H+ in the cytosol. RXN-16687, no gene assigned.
- a nascent peptidoglycan with (L-alanyl-γ-D-glutamyl-meso-2,6-diaminopimeloyl-D-alanyl-D-alanine) pentapeptide → a mature peptidoglycan with (L-alanyl-γ-D-glutamyl-meso-2,6-diaminopimeloyl-D-alanyl-D-alanine) pentapeptide + di-trans,octa-cis-undecaprenyl diphosphate + H+ in the cytosol. RXN-16685, no gene assigned.
- a peptidoglycan internal segment with (L-alanyl-γ-D-glutamyl-meso-2,6-diaminopimeloyl-D-alanine) tetrapeptide + a nascent peptidoglycan with (L-alanyl-γ-D-glutamyl-meso-2,6-diaminopimeloyl-D-alanyl-D-alanine) pentapeptide → a nascent peptidoglycan with D,D cross-links (meso-diaminopimelate containing) + D-alanine in the cytosol. peptidoglycan transpeptidase (Gram-negative bacteria), encoded by (bin_016_contig16_5230_5496_+) or (bin_016_contig35_51607_52272_-) or (bin_016_contig16_3374_3652_+) or (bin_016_contig15_25191_25649_-) or (bin_016_contig15_24278_24994_-) or (bin_016_contig15_25779_26621_-) or (bin_016_contig16_4460_5185_+) or (bin_016_contig16_3933_4085_+) or (bin_016_contig16_3636_3848_+).
- a nascent peptidoglycan with D,D cross-links (meso-diaminopimelate containing) → a mature peptidoglycan with D,D cross-links (meso-diaminopimelate containing) + di-trans,octa-cis-undecaprenyl diphosphate + H+ in the cytosol. RXN-16689, no gene assigned.

Subsystem: peptidoglycan maturation (meso-diaminopimelate containing)